L-selenocysteine biosynthesis I (bacteria) in an organism or community that the file does not name
Subsystem of output_orthofinder_from_UTI89 (PaulineGHG/aucomana), a genome-scale metabolic model of an organism or community that the file does not name. It holds 3 reactions and 3 genes.

- H2O + selenide + ATP => selenophosphate + phosphate + AMP in the cytosol. selenophosphate synthase, encoded by ECIAI1_1825.
- selenophosphate + an L-seryl-[tRNAsec] => an L-selenocysteinyl-[tRNAsec] + phosphate in the cytosol. L-seryl-tRNA(Sec) selenium transferase, encoded by ECIAI1_3759.
- a tRNAsec + L-serine + ATP => an L-seryl-[tRNAsec] + diphosphate + AMP in the cytosol. seryl-tRNA synthetase, encoded by ECIAI1_0933.

Genes: ECIAI1_1825, ECIAI1_3759, ECIAI1_0933